modelKMX_COL (edkerk/pcSecYeastSpecies): Reactions with no subsystem (part 2 of 107)
Organism: an organism or community that the file does not name
17128 reactions and 738 genes.

reaction | equation | compartment | EC | gene rule | PMID
succinyl-CoA:glycine C-succinyltransferase (decarboxylating) | H+ + succinyl-CoA + L-glycine → carbon dioxide + coenzyme A + 5-aminolevulinate | mitochondrion | - | KLMA_30530 | -
5-aminolevulinate hydro-lyase (adding 5-aminolevulinate and cyclizing; porphobilinogen-forming) | 2 5-aminolevulinate → 2 H+ + 2 H2O + porphobilinogen | mitochondrion | - | KLMA_20290 | -
porphobilinogen:(4-[2-carboxyethyl]-3-[carboxymethyl]pyrrol-2-yl)methyltransferase (hydrolysing); | 4 H+ + H2O + 4 porphobilinogen → 4 ammonium + preuroporphyrinogen | mitochondrion | - | KLMA_30526 | -
Hydroxymethylbilane hydro-lyase(cyclizing) | preuroporphyrinogen → H2O + uroporphyrinogen III | mitochondrion | - | KLMA_10316 | -
Hydroxymethylbilane hydro-lyase(cyclizing) | H2O + uroporphyrinogen III → preuroporphyrinogen | mitochondrion | - | KLMA_10316 | -
S-adenosyl-L-methionine:uroporphyrin-III C-methyltransferase | uroporphyrinogen III + 2 S-adenosyl-L-methionine → 2 H+ + precorrin-2 + 2 S-adenosyl-L-homocysteine | mitochondrion | - | KLMA_30250 | -
2-polyprenyl-6-hydroxyphenol[m]+S-adenosyl-L-methionine[m]<=>2-polyprenyl-6-methoxyphenol[m]+S-adenosyl-L-homocysteine[m] | H+ + S-adenosyl-L-homocysteine + 2-polyprenyl-6-methoxyphenol → S-adenosyl-L-methionine + 2-polyprenyl-6-hydroxyphenol | mitochondrion | - | KLMA_10163 | -
2-polyprenyl-6-hydroxyphenol[m]+S-adenosyl-L-methionine[m]<=>2-polyprenyl-6-methoxyphenol[m]+S-adenosyl-L-homocysteine[m] | S-adenosyl-L-methionine + 2-polyprenyl-6-hydroxyphenol → H+ + S-adenosyl-L-homocysteine + 2-polyprenyl-6-methoxyphenol | mitochondrion | - | KLMA_10163 | -
2-polyprenyl-6-methoxyphenol[m]+oxygen[m] => 2-polyprenyl-6-methoxy-1,4-benzoquinone[m]+H2O[m] | oxygen + 2-polyprenyl-6-methoxyphenol → H2O + 2-polyprenyl-6-methoxy-1,4-benzoquinone | mitochondrion | - | KLMA_10125 | -
2-polyprenyl-6-methoxy-1,4-benzoquinone[m]+S-adenosyl-L-methionine[m] => 2-polyprenyl-3-methyl-6-methoxy-1,4-benzoquinone[m]+S-adenosyl-L-homocysteine[m] | S-adenosyl-L-methionine + 2-polyprenyl-6-methoxy-1,4-benzoquinone → H+ + S-adenosyl-L-homocysteine + 2-polyprenyl-3-methyl-6-methoxy-1,4-benzoquinone | mitochondrion | - | KLMA_10581 | -
2-polyprenyl-3-methyl-6-methoxy-1,4-benzoquinone[m]+H+[m]+NADPH[m]+oxygen[m] => 2-polyprenyl-3-methyl-5-hydroxy-6-methoxy-1,4-benzoquinone[m]+H2O[m]+NADP(+)[m] | H+ + NADPH + oxygen + 2-polyprenyl-3-methyl-6-methoxy-1,4-benzoquinone → H2O + NADP(+) + 2-polyprenyl-3-methyl-5-hydroxy-6-methoxy-1,4-benzoquinone | mitochondrion | - | KLMA_20608 | -
Succinate-semialdehyde:NADP+ oxidoreductase | H2O + NADP(+) + succinic semialdehyde → 2 H+ + NADPH + succinate | mitochondrion | - | KLMA_60125 | -
Succinate:CoA ligase (IDP-forming) | coenzyme A + succinate + ITP → phosphate + succinyl-CoA + IDP | mitochondrion | - | KLMA_10336 and KLMA_20568 | -
Succinate:ubiquinone oxidoreductase | succinate + ubiquinone-6 → fumarate + ubiquinol-6 | mitochondrion | - | KLMA_80408 and KLMA_20466 and KLMA_50550 and KLMA_30124 | -
(S)-malate hydro-lyase (fumarate-forming) | H2O + fumarate → (S)-malate | mitochondrion | - | KLMA_80028 | -
(S)-malate:NAD+ oxidoreductase | NAD + (S)-malate → H+ + NADH + oxaloacetate | mitochondrion | - | KLMA_60167 | -
(S)-malate:NAD+ oxidoreductase | H+ + NADH + oxaloacetate → NAD + (S)-malate | mitochondrion | - | KLMA_60167 | -
(S)-malate:NAD+ oxidoreductase | NAD + (S)-malate → H+ + NADH + oxaloacetate | mitochondrion | - | KLMA_40391 | -
(S)-malate:NAD+ oxidoreductase | H+ + NADH + oxaloacetate → NAD + (S)-malate | mitochondrion | - | KLMA_40391 | -
(S)-malate:NAD+ oxidoreductase | NAD + (S)-malate → H+ + NADH + oxaloacetate | mitochondrion | - | KLMA_40055 | -
(S)-malate:NAD+ oxidoreductase | H+ + NADH + oxaloacetate → NAD + (S)-malate | mitochondrion | - | KLMA_40055 | -
(S)-malate hydro-lyase (fumarate-forming) | (S)-malate → H2O + fumarate | mitochondrion | - | KLMA_80028 | -
Succinate:ubiquinone oxidoreductase | fumarate + ubiquinol-6 → succinate + ubiquinone-6 | mitochondrion | - | KLMA_80408 and KLMA_20466 and KLMA_50550 and KLMA_30124 | -
(S)-Dihydroorotate:oxygen oxidoreductase | succinate + orotate → fumarate + (S)-dihydroorotate | mitochondrion | - | KLMA_30480 | -
(S)-Dihydroorotate:oxygen oxidoreductase | fumarate + (S)-dihydroorotate → succinate + orotate | mitochondrion | - | KLMA_30480 | -
3-fumarylpyruvate fumarylhydrolase | H+ + pyruvate + fumarate → H2O + 3-fumarylpyruvate | mitochondrion | - | KLMA_20753 | -
3-fumarylpyruvate fumarylhydrolase | H2O + 3-fumarylpyruvate → H+ + pyruvate + fumarate | mitochondrion | - | KLMA_20753 | -
(S)-2-Acetolactate pyruvate-lyase (carboxylating) | 2-(alpha-hydroxyethyl)thiamine diphosphate + 2 H+ + pyruvate → TDP + (S)-2-acetolactate | mitochondrion | - | KLMA_30105 | -
(S)-2-Acetolactate pyruvate-lyase (carboxylating) | 2-(alpha-hydroxyethyl)thiamine diphosphate + 2 H+ + pyruvate → TDP + (S)-2-acetolactate | mitochondrion | - | KLMA_30148 | -
pyruvate:pyruvate acetaldehydetransferase (decarboxylating); | H+ + 2 pyruvate → carbon dioxide + 2-acetyllactic acid | mitochondrion | - | KLMA_30105 | -
pyruvate:pyruvate acetaldehydetransferase (decarboxylating); | H+ + 2 pyruvate → carbon dioxide + 2-acetyllactic acid | mitochondrion | - | KLMA_30148 | -
pyruvate:[dihydrolipoyllysine-residue acetyltransferase]-lipoyllysine 2-oxidoreductase (decarboxylating, acceptor-acetylating) | H+ + pyruvate + enzyme N6-(lipoyl)lysine → carbon dioxide + [dihydrolipoyllysine-residue acetyltransferase] S-acetyldihydrolipoyllysine | mitochondrion | - | KLMA_20278 and KLMA_20172 | -
pyruvate:NAD+ 2-oxidoreductase (CoA-acetylating); | pyruvate + NAD + coenzyme A → carbon dioxide + NADH + acetyl-CoA | mitochondrion | - | KLMA_20278 and KLMA_20172 | -
acetyl-CoA:oxaloacetate C-acetyltransferase (thioester-hydrolysing) | H2O + acetyl-CoA + oxaloacetate → H+ + coenzyme A + citrate | mitochondrion | - | KLMA_70444 | -
acetyl-CoA:[acyl-carrier-protein] S-acetyltransferase | acetyl-CoA + ACP1 → coenzyme A + acetyl-ACP | mitochondrion | - | KLMA_40526 | -
Acyl-[acyl-carrier-protein]:malonyl-[acyl-carrier-protein] C-acyltransferase (decarboxylating) | acetyl-ACP + carboxyacetyl-ACP → carbon dioxide + ACP1 + acetoacetyl-[acp] | mitochondrion | - | KLMA_70184 | -
acetyl-CoA:[acyl-carrier-protein] S-acetyltransferase | acetyl-CoA + ACP1 → coenzyme A + acetyl-ACP | mitochondrion | - | KLMA_70219 | -
Malonyl-CoA:[acyl-carrier-protein] S-malonyltransferase | H+ + ACP1 + malonyl-CoA → coenzyme A + carboxyacetyl-ACP | mitochondrion | - | KLMA_40526 | -
Malonyl-CoA:[acyl-carrier-protein] S-malonyltransferase | coenzyme A + carboxyacetyl-ACP → H+ + ACP1 + malonyl-CoA | mitochondrion | - | KLMA_40526 | -
Malonyl-CoA:[acyl-carrier-protein] S-malonyltransferase | H+ + ACP1 + malonyl-CoA → coenzyme A + carboxyacetyl-ACP | mitochondrion | - | KLMA_20796 | -
Malonyl-CoA:[acyl-carrier-protein] S-malonyltransferase | coenzyme A + carboxyacetyl-ACP → H+ + ACP1 + malonyl-CoA | mitochondrion | - | KLMA_20796 | -
malonyl-CoA[m]+palmitoyl-CoA[m]=>3-oxooctadecanoyl-CoA[m]+carbon dioxide[m]+coenzyme A[m] | H+ + malonyl-CoA + palmitoyl-CoA → carbon dioxide + coenzyme A + 3-oxooctadecanoyl-CoA | mitochondrion | - | KLMA_10159 | -
3-oxooctadecanoyl-CoA[m]+H+[m]+NADPH[m]=>3-hydroxyoctadecanoyl-CoA[m]+NADP(+)[m] | H+ + NADPH + 3-oxooctadecanoyl-CoA → NADP(+) + 3-hydroxyoctadecanoyl-CoA | mitochondrion | - | KLMA_30357 | -
L-homoserine:NADP+ oxidoreductase | NADP(+) + L-homoserine → H+ + NADPH + L-aspartate 4-semialdehyde | mitochondrion | - | KLMA_40491 | -
L-Homoserine:NAD+ oxidoreductase | H+ + NADH + L-aspartate 4-semialdehyde → NAD + L-homoserine | mitochondrion | - | KLMA_40491 | -
L-Homoserine:NAD+ oxidoreductase | NAD + L-homoserine → H+ + NADH + L-aspartate 4-semialdehyde | mitochondrion | - | KLMA_40491 | -
L-homoserine:NADP+ oxidoreductase | H+ + NADPH + L-aspartate 4-semialdehyde → NADP(+) + L-homoserine | mitochondrion | - | KLMA_40491 | -
L-Proline:NADP+ 5-oxidoreductase | NADP(+) + L-proline → 2 H+ + NADPH + (S)-1-pyrroline-5-carboxylate | mitochondrion | - | KLMA_60434 | -
(S)-1-pyrroline-5-carboxylate:NAD+ oxidoreductase | 2 H2O + NAD + (S)-1-pyrroline-5-carboxylate → H+ + NADH + L-glutamate | mitochondrion | - | KLMA_30424 | -
L-Proline:NADP+ 5-oxidoreductase | 2 H+ + NADPH + (S)-1-pyrroline-5-carboxylate → NADP(+) + L-proline | mitochondrion | - | KLMA_60434 | -
L-1-Pyrroline-3-hydroxy-5-carboxylate:NADP+ oxidoreductase | 2 H2O + NADP(+) + 1-pyrroline-3-hydroxy-5-carboxylic acid → NADPH + erythro-4-hydroxy-L-glutamic acid | mitochondrion | - | KLMA_30424 | -
L-erythro-4-Hydroxyglutamate:NAD+ oxidoreductase | H+ + NADH + erythro-4-hydroxy-L-glutamic acid → H2O + NAD + L-4-hydroxyglutamic semialdehyde | mitochondrion | - | KLMA_30424 | -
L-erythro-4-Hydroxyglutamate:NAD+ oxidoreductase | H2O + NAD + L-4-hydroxyglutamic semialdehyde → H+ + NADH + erythro-4-hydroxy-L-glutamic acid | mitochondrion | - | KLMA_30424 | -
L-erythro-4-Hydroxyglutamate:NAD+ oxidoreductase | H+ + NADH + erythro-4-hydroxy-L-glutamic acid → H2O + NAD + L-4-hydroxyglutamic semialdehyde | mitochondrion | - | KLMA_50513 | -
L-erythro-4-Hydroxyglutamate:NAD+ oxidoreductase | H2O + NAD + L-4-hydroxyglutamic semialdehyde → H+ + NADH + erythro-4-hydroxy-L-glutamic acid | mitochondrion | - | KLMA_50513 | -
L-1-Pyrroline-3-hydroxy-5-carboxylate:NAD+ oxidoreductase | NADH + erythro-4-hydroxy-L-glutamic acid → 2 H2O + NAD + 1-pyrroline-3-hydroxy-5-carboxylic acid | mitochondrion | - | KLMA_30424 | -
L-1-Pyrroline-3-hydroxy-5-carboxylate:NAD+ oxidoreductase | 2 H2O + NAD + 1-pyrroline-3-hydroxy-5-carboxylic acid → NADH + erythro-4-hydroxy-L-glutamic acid | mitochondrion | - | KLMA_30424 | -
L-1-Pyrroline-3-hydroxy-5-carboxylate:NADP+ oxidoreductase | NADPH + erythro-4-hydroxy-L-glutamic acid → 2 H2O + NADP(+) + 1-pyrroline-3-hydroxy-5-carboxylic acid | mitochondrion | - | KLMA_30424 | -
4-Hydroxyphenylacetaldehyde:NADP+ oxidoreductase | H2O + NADP(+) + 4-hydroxyphenylacetaldehyde → H+ + NADPH + 4-hydroxyphenylacetate | mitochondrion | - | KLMA_20673 | -
4-Hydroxyphenylacetaldehyde:NAD+ oxidoreductase | H+ + NADH + 4-hydroxyphenylacetate → H2O + NAD + 4-hydroxyphenylacetaldehyde | mitochondrion | - | KLMA_20673 | -
4-Hydroxyphenylacetaldehyde:NAD+ oxidoreductase | H2O + NAD + 4-hydroxyphenylacetaldehyde → H+ + NADH + 4-hydroxyphenylacetate | mitochondrion | - | KLMA_20673 | -
4-Hydroxyphenylacetaldehyde:NAD+ oxidoreductase | H+ + NADH + 4-hydroxyphenylacetate → H2O + NAD + 4-hydroxyphenylacetaldehyde | mitochondrion | - | KLMA_50012 | -
4-Hydroxyphenylacetaldehyde:NAD+ oxidoreductase | H2O + NAD + 4-hydroxyphenylacetaldehyde → H+ + NADH + 4-hydroxyphenylacetate | mitochondrion | - | KLMA_50012 | -
4-Hydroxyphenylacetaldehyde:NAD+ oxidoreductase | H+ + NADH + 4-hydroxyphenylacetate → H2O + NAD + 4-hydroxyphenylacetaldehyde | mitochondrion | - | KLMA_40404 | -
4-Hydroxyphenylacetaldehyde:NAD+ oxidoreductase | H2O + NAD + 4-hydroxyphenylacetaldehyde → H+ + NADH + 4-hydroxyphenylacetate | mitochondrion | - | KLMA_40404 | -
4-Hydroxyphenylacetaldehyde:NAD+ oxidoreductase | H+ + NADH + 4-hydroxyphenylacetate → H2O + NAD + 4-hydroxyphenylacetaldehyde | mitochondrion | - | KLMA_10742 | -
4-Hydroxyphenylacetaldehyde:NAD+ oxidoreductase | H2O + NAD + 4-hydroxyphenylacetaldehyde → H+ + NADH + 4-hydroxyphenylacetate | mitochondrion | - | KLMA_10742 | -
4-Hydroxyphenylacetaldehyde:NAD+ oxidoreductase | H+ + NADH + 4-hydroxyphenylacetate → H2O + NAD + 4-hydroxyphenylacetaldehyde | mitochondrion | - | KLMA_20672 | -
4-Hydroxyphenylacetaldehyde:NAD+ oxidoreductase | H2O + NAD + 4-hydroxyphenylacetaldehyde → H+ + NADH + 4-hydroxyphenylacetate | mitochondrion | - | KLMA_20672 | -
4-Hydroxyphenylacetaldehyde:NADP+ oxidoreductase | H+ + NADPH + 4-hydroxyphenylacetate → H2O + NADP(+) + 4-hydroxyphenylacetaldehyde | mitochondrion | - | KLMA_20673 | -
4-Hydroxyphenylacetaldehyde:NADP+ oxidoreductase | H2O + NADP(+) + 4-hydroxyphenylacetaldehyde → H+ + NADPH + 4-hydroxyphenylacetate | mitochondrion | - | KLMA_50012 | -
4-Hydroxyphenylacetaldehyde:NADP+ oxidoreductase | H+ + NADPH + 4-hydroxyphenylacetate → H2O + NADP(+) + 4-hydroxyphenylacetaldehyde | mitochondrion | - | KLMA_50012 | -
4-Hydroxyphenylacetaldehyde:NADP+ oxidoreductase | H2O + NADP(+) + 4-hydroxyphenylacetaldehyde → H+ + NADPH + 4-hydroxyphenylacetate | mitochondrion | - | KLMA_40404 | -
4-Hydroxyphenylacetaldehyde:NADP+ oxidoreductase | H+ + NADPH + 4-hydroxyphenylacetate → H2O + NADP(+) + 4-hydroxyphenylacetaldehyde | mitochondrion | - | KLMA_40404 | -
4-Hydroxyphenylacetaldehyde:NADP+ oxidoreductase | H2O + NADP(+) + 4-hydroxyphenylacetaldehyde → H+ + NADPH + 4-hydroxyphenylacetate | mitochondrion | - | KLMA_10742 | -
4-Hydroxyphenylacetaldehyde:NADP+ oxidoreductase | H+ + NADPH + 4-hydroxyphenylacetate → H2O + NADP(+) + 4-hydroxyphenylacetaldehyde | mitochondrion | - | KLMA_10742 | -
4-Hydroxyphenylacetaldehyde:NADP+ oxidoreductase | H2O + NADP(+) + 4-hydroxyphenylacetaldehyde → H+ + NADPH + 4-hydroxyphenylacetate | mitochondrion | - | KLMA_20672 | -
4-Hydroxyphenylacetaldehyde:NADP+ oxidoreductase | H+ + NADPH + 4-hydroxyphenylacetate → H2O + NADP(+) + 4-hydroxyphenylacetaldehyde | mitochondrion | - | KLMA_20672 | -
3,4-Dihydroxyphenylacetaldehyde:NADP+ oxidoreductase | H2O + NADP(+) + 3,4-dihydroxyphenylacetaldehyde → H+ + NADPH + 3,4-dihydroxyphenylacetate | mitochondrion | - | KLMA_20673 | -
3,4-Dihydroxyphenylacetaldehyde:NAD+ oxidoreductase | H+ + NADH + 3,4-dihydroxyphenylacetate → H2O + NAD + 3,4-dihydroxyphenylacetaldehyde | mitochondrion | - | KLMA_20673 | -
3,4-Dihydroxyphenylacetaldehyde:NAD+ oxidoreductase | H2O + NAD + 3,4-dihydroxyphenylacetaldehyde → H+ + NADH + 3,4-dihydroxyphenylacetate | mitochondrion | - | KLMA_20673 | -
3,4-Dihydroxyphenylacetaldehyde:NAD+ oxidoreductase | H+ + NADH + 3,4-dihydroxyphenylacetate → H2O + NAD + 3,4-dihydroxyphenylacetaldehyde | mitochondrion | - | KLMA_50012 | -
3,4-Dihydroxyphenylacetaldehyde:NAD+ oxidoreductase | H2O + NAD + 3,4-dihydroxyphenylacetaldehyde → H+ + NADH + 3,4-dihydroxyphenylacetate | mitochondrion | - | KLMA_50012 | -
3,4-Dihydroxyphenylacetaldehyde:NAD+ oxidoreductase | H+ + NADH + 3,4-dihydroxyphenylacetate → H2O + NAD + 3,4-dihydroxyphenylacetaldehyde | mitochondrion | - | KLMA_40404 | -
3,4-Dihydroxyphenylacetaldehyde:NAD+ oxidoreductase | H2O + NAD + 3,4-dihydroxyphenylacetaldehyde → H+ + NADH + 3,4-dihydroxyphenylacetate | mitochondrion | - | KLMA_40404 | -
3,4-Dihydroxyphenylacetaldehyde:NAD+ oxidoreductase | H+ + NADH + 3,4-dihydroxyphenylacetate → H2O + NAD + 3,4-dihydroxyphenylacetaldehyde | mitochondrion | - | KLMA_10742 | -
3,4-Dihydroxyphenylacetaldehyde:NAD+ oxidoreductase | H2O + NAD + 3,4-dihydroxyphenylacetaldehyde → H+ + NADH + 3,4-dihydroxyphenylacetate | mitochondrion | - | KLMA_10742 | -
3,4-Dihydroxyphenylacetaldehyde:NAD+ oxidoreductase | H+ + NADH + 3,4-dihydroxyphenylacetate → H2O + NAD + 3,4-dihydroxyphenylacetaldehyde | mitochondrion | - | KLMA_20672 | -
3,4-Dihydroxyphenylacetaldehyde:NAD+ oxidoreductase | H2O + NAD + 3,4-dihydroxyphenylacetaldehyde → H+ + NADH + 3,4-dihydroxyphenylacetate | mitochondrion | - | KLMA_20672 | -
3,4-Dihydroxyphenylacetaldehyde:NADP+ oxidoreductase | H+ + NADPH + 3,4-dihydroxyphenylacetate → H2O + NADP(+) + 3,4-dihydroxyphenylacetaldehyde | mitochondrion | - | KLMA_20673 | -
3,4-Dihydroxyphenylacetaldehyde:NADP+ oxidoreductase | H2O + NADP(+) + 3,4-dihydroxyphenylacetaldehyde → H+ + NADPH + 3,4-dihydroxyphenylacetate | mitochondrion | - | KLMA_50012 | -
3,4-Dihydroxyphenylacetaldehyde:NADP+ oxidoreductase | H+ + NADPH + 3,4-dihydroxyphenylacetate → H2O + NADP(+) + 3,4-dihydroxyphenylacetaldehyde | mitochondrion | - | KLMA_50012 | -
3,4-Dihydroxyphenylacetaldehyde:NADP+ oxidoreductase | H2O + NADP(+) + 3,4-dihydroxyphenylacetaldehyde → H+ + NADPH + 3,4-dihydroxyphenylacetate | mitochondrion | - | KLMA_40404 | -
3,4-Dihydroxyphenylacetaldehyde:NADP+ oxidoreductase | H+ + NADPH + 3,4-dihydroxyphenylacetate → H2O + NADP(+) + 3,4-dihydroxyphenylacetaldehyde | mitochondrion | - | KLMA_40404 | -
3,4-Dihydroxyphenylacetaldehyde:NADP+ oxidoreductase | H2O + NADP(+) + 3,4-dihydroxyphenylacetaldehyde → H+ + NADPH + 3,4-dihydroxyphenylacetate | mitochondrion | - | KLMA_10742 | -
3,4-Dihydroxyphenylacetaldehyde:NADP+ oxidoreductase | H+ + NADPH + 3,4-dihydroxyphenylacetate → H2O + NADP(+) + 3,4-dihydroxyphenylacetaldehyde | mitochondrion | - | KLMA_10742 | -
3,4-Dihydroxyphenylacetaldehyde:NADP+ oxidoreductase | H2O + NADP(+) + 3,4-dihydroxyphenylacetaldehyde → H+ + NADPH + 3,4-dihydroxyphenylacetate | mitochondrion | - | KLMA_20672 | -
3,4-Dihydroxyphenylacetaldehyde:NADP+ oxidoreductase | H+ + NADPH + 3,4-dihydroxyphenylacetate → H2O + NADP(+) + 3,4-dihydroxyphenylacetaldehyde | mitochondrion | - | KLMA_20672 | -
3,4-Dihydroxymandelaldehyde:NADP+ oxidoreductase | H2O + NADP(+) + 3,4-dihydroxymandelaldehyde → H+ + NADPH + 3,4-dihydroxymandelate | mitochondrion | - | KLMA_20673 | -
3,4-Dihydroxymandelaldehyde:NAD+ oxidoreductase | H+ + NADH + 3,4-dihydroxymandelate → H2O + NAD + 3,4-dihydroxymandelaldehyde | mitochondrion | - | KLMA_20673 | -
3,4-Dihydroxymandelaldehyde:NAD+ oxidoreductase | H2O + NAD + 3,4-dihydroxymandelaldehyde → H+ + NADH + 3,4-dihydroxymandelate | mitochondrion | - | KLMA_20673 | -
3,4-Dihydroxymandelaldehyde:NAD+ oxidoreductase | H+ + NADH + 3,4-dihydroxymandelate → H2O + NAD + 3,4-dihydroxymandelaldehyde | mitochondrion | - | KLMA_50012 | -
3,4-Dihydroxymandelaldehyde:NAD+ oxidoreductase | H2O + NAD + 3,4-dihydroxymandelaldehyde → H+ + NADH + 3,4-dihydroxymandelate | mitochondrion | - | KLMA_50012 | -
3,4-Dihydroxymandelaldehyde:NAD+ oxidoreductase | H+ + NADH + 3,4-dihydroxymandelate → H2O + NAD + 3,4-dihydroxymandelaldehyde | mitochondrion | - | KLMA_40404 | -
3,4-Dihydroxymandelaldehyde:NAD+ oxidoreductase | H2O + NAD + 3,4-dihydroxymandelaldehyde → H+ + NADH + 3,4-dihydroxymandelate | mitochondrion | - | KLMA_40404 | -
3,4-Dihydroxymandelaldehyde:NAD+ oxidoreductase | H+ + NADH + 3,4-dihydroxymandelate → H2O + NAD + 3,4-dihydroxymandelaldehyde | mitochondrion | - | KLMA_10742 | -
3,4-Dihydroxymandelaldehyde:NAD+ oxidoreductase | H2O + NAD + 3,4-dihydroxymandelaldehyde → H+ + NADH + 3,4-dihydroxymandelate | mitochondrion | - | KLMA_10742 | -
3,4-Dihydroxymandelaldehyde:NAD+ oxidoreductase | H+ + NADH + 3,4-dihydroxymandelate → H2O + NAD + 3,4-dihydroxymandelaldehyde | mitochondrion | - | KLMA_20672 | -
3,4-Dihydroxymandelaldehyde:NAD+ oxidoreductase | H2O + NAD + 3,4-dihydroxymandelaldehyde → H+ + NADH + 3,4-dihydroxymandelate | mitochondrion | - | KLMA_20672 | -
3,4-Dihydroxymandelaldehyde:NADP+ oxidoreductase | H+ + NADPH + 3,4-dihydroxymandelate → H2O + NADP(+) + 3,4-dihydroxymandelaldehyde | mitochondrion | - | KLMA_20673 | -
3,4-Dihydroxymandelaldehyde:NADP+ oxidoreductase | H2O + NADP(+) + 3,4-dihydroxymandelaldehyde → H+ + NADPH + 3,4-dihydroxymandelate | mitochondrion | - | KLMA_50012 | -
3,4-Dihydroxymandelaldehyde:NADP+ oxidoreductase | H+ + NADPH + 3,4-dihydroxymandelate → H2O + NADP(+) + 3,4-dihydroxymandelaldehyde | mitochondrion | - | KLMA_50012 | -
3,4-Dihydroxymandelaldehyde:NADP+ oxidoreductase | H2O + NADP(+) + 3,4-dihydroxymandelaldehyde → H+ + NADPH + 3,4-dihydroxymandelate | mitochondrion | - | KLMA_40404 | -
3,4-Dihydroxymandelaldehyde:NADP+ oxidoreductase | H+ + NADPH + 3,4-dihydroxymandelate → H2O + NADP(+) + 3,4-dihydroxymandelaldehyde | mitochondrion | - | KLMA_40404 | -
3,4-Dihydroxymandelaldehyde:NADP+ oxidoreductase | H2O + NADP(+) + 3,4-dihydroxymandelaldehyde → H+ + NADPH + 3,4-dihydroxymandelate | mitochondrion | - | KLMA_10742 | -
3,4-Dihydroxymandelaldehyde:NADP+ oxidoreductase | H+ + NADPH + 3,4-dihydroxymandelate → H2O + NADP(+) + 3,4-dihydroxymandelaldehyde | mitochondrion | - | KLMA_10742 | -
3,4-Dihydroxymandelaldehyde:NADP+ oxidoreductase | H2O + NADP(+) + 3,4-dihydroxymandelaldehyde → H+ + NADPH + 3,4-dihydroxymandelate | mitochondrion | - | KLMA_20672 | -
3,4-Dihydroxymandelaldehyde:NADP+ oxidoreductase | H+ + NADPH + 3,4-dihydroxymandelate → H2O + NADP(+) + 3,4-dihydroxymandelaldehyde | mitochondrion | - | KLMA_20672 | -
3-Methoxy-4-hydroxyphenylacetaldehyde:NADP+ oxidoreductase | H2O + NADP(+) + 3-methoxy-4-hydroxyphenylacetaldehyde → H+ + NADPH + homovanillate | mitochondrion | - | KLMA_20673 | -
3-Methoxy-4-hydroxyphenylacetaldehyde:NAD+ oxidoreductase | H+ + NADH + homovanillate → H2O + NAD + 3-methoxy-4-hydroxyphenylacetaldehyde | mitochondrion | - | KLMA_20673 | -
3-Methoxy-4-hydroxyphenylacetaldehyde:NAD+ oxidoreductase | H2O + NAD + 3-methoxy-4-hydroxyphenylacetaldehyde → H+ + NADH + homovanillate | mitochondrion | - | KLMA_20673 | -
3-Methoxy-4-hydroxyphenylacetaldehyde:NAD+ oxidoreductase | H+ + NADH + homovanillate → H2O + NAD + 3-methoxy-4-hydroxyphenylacetaldehyde | mitochondrion | - | KLMA_50012 | -
3-Methoxy-4-hydroxyphenylacetaldehyde:NAD+ oxidoreductase | H2O + NAD + 3-methoxy-4-hydroxyphenylacetaldehyde → H+ + NADH + homovanillate | mitochondrion | - | KLMA_50012 | -
3-Methoxy-4-hydroxyphenylacetaldehyde:NAD+ oxidoreductase | H+ + NADH + homovanillate → H2O + NAD + 3-methoxy-4-hydroxyphenylacetaldehyde | mitochondrion | - | KLMA_40404 | -
3-Methoxy-4-hydroxyphenylacetaldehyde:NAD+ oxidoreductase | H2O + NAD + 3-methoxy-4-hydroxyphenylacetaldehyde → H+ + NADH + homovanillate | mitochondrion | - | KLMA_40404 | -
3-Methoxy-4-hydroxyphenylacetaldehyde:NAD+ oxidoreductase | H+ + NADH + homovanillate → H2O + NAD + 3-methoxy-4-hydroxyphenylacetaldehyde | mitochondrion | - | KLMA_10742 | -
3-Methoxy-4-hydroxyphenylacetaldehyde:NAD+ oxidoreductase | H2O + NAD + 3-methoxy-4-hydroxyphenylacetaldehyde → H+ + NADH + homovanillate | mitochondrion | - | KLMA_10742 | -
3-Methoxy-4-hydroxyphenylacetaldehyde:NAD+ oxidoreductase | H+ + NADH + homovanillate → H2O + NAD + 3-methoxy-4-hydroxyphenylacetaldehyde | mitochondrion | - | KLMA_20672 | -
3-Methoxy-4-hydroxyphenylacetaldehyde:NAD+ oxidoreductase | H2O + NAD + 3-methoxy-4-hydroxyphenylacetaldehyde → H+ + NADH + homovanillate | mitochondrion | - | KLMA_20672 | -
3-Methoxy-4-hydroxyphenylacetaldehyde:NADP+ oxidoreductase | H+ + NADPH + homovanillate → H2O + NADP(+) + 3-methoxy-4-hydroxyphenylacetaldehyde | mitochondrion | - | KLMA_20673 | -
3-Methoxy-4-hydroxyphenylacetaldehyde:NADP+ oxidoreductase | H2O + NADP(+) + 3-methoxy-4-hydroxyphenylacetaldehyde → H+ + NADPH + homovanillate | mitochondrion | - | KLMA_50012 | -
3-Methoxy-4-hydroxyphenylacetaldehyde:NADP+ oxidoreductase | H+ + NADPH + homovanillate → H2O + NADP(+) + 3-methoxy-4-hydroxyphenylacetaldehyde | mitochondrion | - | KLMA_50012 | -
3-Methoxy-4-hydroxyphenylacetaldehyde:NADP+ oxidoreductase | H2O + NADP(+) + 3-methoxy-4-hydroxyphenylacetaldehyde → H+ + NADPH + homovanillate | mitochondrion | - | KLMA_40404 | -
3-Methoxy-4-hydroxyphenylacetaldehyde:NADP+ oxidoreductase | H+ + NADPH + homovanillate → H2O + NADP(+) + 3-methoxy-4-hydroxyphenylacetaldehyde | mitochondrion | - | KLMA_40404 | -
3-Methoxy-4-hydroxyphenylacetaldehyde:NADP+ oxidoreductase | H2O + NADP(+) + 3-methoxy-4-hydroxyphenylacetaldehyde → H+ + NADPH + homovanillate | mitochondrion | - | KLMA_10742 | -
3-Methoxy-4-hydroxyphenylacetaldehyde:NADP+ oxidoreductase | H+ + NADPH + homovanillate → H2O + NADP(+) + 3-methoxy-4-hydroxyphenylacetaldehyde | mitochondrion | - | KLMA_10742 | -
3-Methoxy-4-hydroxyphenylacetaldehyde:NADP+ oxidoreductase | H2O + NADP(+) + 3-methoxy-4-hydroxyphenylacetaldehyde → H+ + NADPH + homovanillate | mitochondrion | - | KLMA_20672 | -
3-Methoxy-4-hydroxyphenylacetaldehyde:NADP+ oxidoreductase | H+ + NADPH + homovanillate → H2O + NADP(+) + 3-methoxy-4-hydroxyphenylacetaldehyde | mitochondrion | - | KLMA_20672 | -
3-Methoxy-4-hydroxyphenylglycolaldehyde:NADP+ oxidoreductase | H2O + NADP(+) + 3-methoxy-4-hydroxyphenylglycolaldehyde → H+ + NADPH + 3-methoxy-4-hydroxymandelate | mitochondrion | - | KLMA_20673 | -
3-Methoxy-4-hydroxyphenylglycolaldehyde:NAD+ oxidoreductase | H+ + NADH + 3-methoxy-4-hydroxymandelate → H2O + NAD + 3-methoxy-4-hydroxyphenylglycolaldehyde | mitochondrion | - | KLMA_20673 | -
3-Methoxy-4-hydroxyphenylglycolaldehyde:NAD+ oxidoreductase | H2O + NAD + 3-methoxy-4-hydroxyphenylglycolaldehyde → H+ + NADH + 3-methoxy-4-hydroxymandelate | mitochondrion | - | KLMA_20673 | -
3-Methoxy-4-hydroxyphenylglycolaldehyde:NAD+ oxidoreductase | H+ + NADH + 3-methoxy-4-hydroxymandelate → H2O + NAD + 3-methoxy-4-hydroxyphenylglycolaldehyde | mitochondrion | - | KLMA_50012 | -
3-Methoxy-4-hydroxyphenylglycolaldehyde:NAD+ oxidoreductase | H2O + NAD + 3-methoxy-4-hydroxyphenylglycolaldehyde → H+ + NADH + 3-methoxy-4-hydroxymandelate | mitochondrion | - | KLMA_50012 | -
3-Methoxy-4-hydroxyphenylglycolaldehyde:NAD+ oxidoreductase | H+ + NADH + 3-methoxy-4-hydroxymandelate → H2O + NAD + 3-methoxy-4-hydroxyphenylglycolaldehyde | mitochondrion | - | KLMA_40404 | -
3-Methoxy-4-hydroxyphenylglycolaldehyde:NAD+ oxidoreductase | H2O + NAD + 3-methoxy-4-hydroxyphenylglycolaldehyde → H+ + NADH + 3-methoxy-4-hydroxymandelate | mitochondrion | - | KLMA_40404 | -
3-Methoxy-4-hydroxyphenylglycolaldehyde:NAD+ oxidoreductase | H+ + NADH + 3-methoxy-4-hydroxymandelate → H2O + NAD + 3-methoxy-4-hydroxyphenylglycolaldehyde | mitochondrion | - | KLMA_10742 | -
3-Methoxy-4-hydroxyphenylglycolaldehyde:NAD+ oxidoreductase | H2O + NAD + 3-methoxy-4-hydroxyphenylglycolaldehyde → H+ + NADH + 3-methoxy-4-hydroxymandelate | mitochondrion | - | KLMA_10742 | -
3-Methoxy-4-hydroxyphenylglycolaldehyde:NAD+ oxidoreductase | H+ + NADH + 3-methoxy-4-hydroxymandelate → H2O + NAD + 3-methoxy-4-hydroxyphenylglycolaldehyde | mitochondrion | - | KLMA_20672 | -
3-Methoxy-4-hydroxyphenylglycolaldehyde:NAD+ oxidoreductase | H2O + NAD + 3-methoxy-4-hydroxyphenylglycolaldehyde → H+ + NADH + 3-methoxy-4-hydroxymandelate | mitochondrion | - | KLMA_20672 | -
3-Methoxy-4-hydroxyphenylglycolaldehyde:NADP+ oxidoreductase | H+ + NADPH + 3-methoxy-4-hydroxymandelate → H2O + NADP(+) + 3-methoxy-4-hydroxyphenylglycolaldehyde | mitochondrion | - | KLMA_20673 | -
3-Methoxy-4-hydroxyphenylglycolaldehyde:NADP+ oxidoreductase | H2O + NADP(+) + 3-methoxy-4-hydroxyphenylglycolaldehyde → H+ + NADPH + 3-methoxy-4-hydroxymandelate | mitochondrion | - | KLMA_50012 | -
3-Methoxy-4-hydroxyphenylglycolaldehyde:NADP+ oxidoreductase | H+ + NADPH + 3-methoxy-4-hydroxymandelate → H2O + NADP(+) + 3-methoxy-4-hydroxyphenylglycolaldehyde | mitochondrion | - | KLMA_50012 | -
3-Methoxy-4-hydroxyphenylglycolaldehyde:NADP+ oxidoreductase | H2O + NADP(+) + 3-methoxy-4-hydroxyphenylglycolaldehyde → H+ + NADPH + 3-methoxy-4-hydroxymandelate | mitochondrion | - | KLMA_40404 | -
3-Methoxy-4-hydroxyphenylglycolaldehyde:NADP+ oxidoreductase | H+ + NADPH + 3-methoxy-4-hydroxymandelate → H2O + NADP(+) + 3-methoxy-4-hydroxyphenylglycolaldehyde | mitochondrion | - | KLMA_40404 | -
3-Methoxy-4-hydroxyphenylglycolaldehyde:NADP+ oxidoreductase | H2O + NADP(+) + 3-methoxy-4-hydroxyphenylglycolaldehyde → H+ + NADPH + 3-methoxy-4-hydroxymandelate | mitochondrion | - | KLMA_10742 | -
3-Methoxy-4-hydroxyphenylglycolaldehyde:NADP+ oxidoreductase | H+ + NADPH + 3-methoxy-4-hydroxymandelate → H2O + NADP(+) + 3-methoxy-4-hydroxyphenylglycolaldehyde | mitochondrion | - | KLMA_10742 | -
3-Methoxy-4-hydroxyphenylglycolaldehyde:NADP+ oxidoreductase | H2O + NADP(+) + 3-methoxy-4-hydroxyphenylglycolaldehyde → H+ + NADPH + 3-methoxy-4-hydroxymandelate | mitochondrion | - | KLMA_20672 | -
3-Methoxy-4-hydroxyphenylglycolaldehyde:NADP+ oxidoreductase | H+ + NADPH + 3-methoxy-4-hydroxymandelate → H2O + NADP(+) + 3-methoxy-4-hydroxyphenylglycolaldehyde | mitochondrion | - | KLMA_20672 | -
Aldehyde:NADP+ oxidoreductase | H2O + NADP(+) + phenylacetaldehyde → 2 H+ + NADPH + phenylacetic acid | mitochondrion | - | KLMA_20673 | -
Phenylacetaldehyde:NAD+ oxidoreductase | 2 H+ + NADH + phenylacetic acid → H2O + NAD + phenylacetaldehyde | mitochondrion | - | KLMA_20673 | -
Phenylacetaldehyde:NAD+ oxidoreductase | H2O + NAD + phenylacetaldehyde → 2 H+ + NADH + phenylacetic acid | mitochondrion | - | KLMA_20673 | -
Phenylacetaldehyde:NAD+ oxidoreductase | 2 H+ + NADH + phenylacetic acid → H2O + NAD + phenylacetaldehyde | mitochondrion | - | KLMA_50012 | -
Phenylacetaldehyde:NAD+ oxidoreductase | H2O + NAD + phenylacetaldehyde → 2 H+ + NADH + phenylacetic acid | mitochondrion | - | KLMA_50012 | -
Phenylacetaldehyde:NAD+ oxidoreductase | 2 H+ + NADH + phenylacetic acid → H2O + NAD + phenylacetaldehyde | mitochondrion | - | KLMA_40404 | -
Phenylacetaldehyde:NAD+ oxidoreductase | H2O + NAD + phenylacetaldehyde → 2 H+ + NADH + phenylacetic acid | mitochondrion | - | KLMA_40404 | -
Phenylacetaldehyde:NAD+ oxidoreductase | 2 H+ + NADH + phenylacetic acid → H2O + NAD + phenylacetaldehyde | mitochondrion | - | KLMA_10742 | -
Phenylacetaldehyde:NAD+ oxidoreductase | H2O + NAD + phenylacetaldehyde → 2 H+ + NADH + phenylacetic acid | mitochondrion | - | KLMA_10742 | -
Phenylacetaldehyde:NAD+ oxidoreductase | 2 H+ + NADH + phenylacetic acid → H2O + NAD + phenylacetaldehyde | mitochondrion | - | KLMA_20672 | -
Phenylacetaldehyde:NAD+ oxidoreductase | H2O + NAD + phenylacetaldehyde → 2 H+ + NADH + phenylacetic acid | mitochondrion | - | KLMA_20672 | -
Aldehyde:NADP+ oxidoreductase | 2 H+ + NADPH + phenylacetic acid → H2O + NADP(+) + phenylacetaldehyde | mitochondrion | - | KLMA_20673 | -
Aldehyde:NADP+ oxidoreductase | H2O + NADP(+) + phenylacetaldehyde → 2 H+ + NADPH + phenylacetic acid | mitochondrion | - | KLMA_50012 | -
Aldehyde:NADP+ oxidoreductase | 2 H+ + NADPH + phenylacetic acid → H2O + NADP(+) + phenylacetaldehyde | mitochondrion | - | KLMA_50012 | -
Aldehyde:NADP+ oxidoreductase | H2O + NADP(+) + phenylacetaldehyde → 2 H+ + NADPH + phenylacetic acid | mitochondrion | - | KLMA_40404 | -
Aldehyde:NADP+ oxidoreductase | 2 H+ + NADPH + phenylacetic acid → H2O + NADP(+) + phenylacetaldehyde | mitochondrion | - | KLMA_40404 | -
Aldehyde:NADP+ oxidoreductase | H2O + NADP(+) + phenylacetaldehyde → 2 H+ + NADPH + phenylacetic acid | mitochondrion | - | KLMA_10742 | -
Aldehyde:NADP+ oxidoreductase | 2 H+ + NADPH + phenylacetic acid → H2O + NADP(+) + phenylacetaldehyde | mitochondrion | - | KLMA_10742 | -
Aldehyde:NADP+ oxidoreductase | H2O + NADP(+) + phenylacetaldehyde → 2 H+ + NADPH + phenylacetic acid | mitochondrion | - | KLMA_20672 | -
Aldehyde:NADP+ oxidoreductase | 2 H+ + NADPH + phenylacetic acid → H2O + NADP(+) + phenylacetaldehyde | mitochondrion | - | KLMA_20672 | -
glutathione:NADP+ oxidoreductase | NADP(+) + 2 glutathione → H+ + NADPH + glutathione disulfide | mitochondrion | - | KLMA_10787 | -
glutathione:NADP+ oxidoreductase | H+ + NADPH + glutathione disulfide → NADP(+) + 2 glutathione | mitochondrion | - | KLMA_10787 | -
(R)-S-Lactoylglutathione hydrolase | H+ + (R)-lactate + glutathione → H2O + (R)-S-lactoylglutathione | mitochondrion | - | KLMA_30243 | -
(R)-S-Lactoylglutathione methylglyoxal-lyase (isomerizing) | (R)-S-lactoylglutathione → glutathione + methylglyoxal | mitochondrion | - | KLMA_60462 | -
glutathione:NAD+ oxidoreductase | NAD + 2 glutathione → H+ + NADH + glutathione disulfide | mitochondrion | - | KLMA_10787 | -
glutathione:NAD+ oxidoreductase | H+ + NADH + glutathione disulfide → NAD + 2 glutathione | mitochondrion | - | KLMA_10787 | -
(S)-Lactaldehyde:NADP+ oxidoreductase | H+ + NADPH + methylglyoxal → NADP(+) + (S)-lactaldehyde | mitochondrion | - | KLMA_60481 | -
Isocitrate:NADP+ oxidoreductase (decarboxylating) | NADP(+) + isocitrate → carbon dioxide + NADPH + 2-oxoglutarate | mitochondrion | - | KLMA_40470 | -
Isocitrate:NADP+ oxidoreductase (decarboxylating) | NADP(+) + isocitrate → carbon dioxide + NADPH + 2-oxoglutarate | mitochondrion | - | KLMA_30149 | -
carboxyphosphamide:NADP+ oxidoreductase | H2O + NADP(+) + aldophosphamide → H+ + NADPH + carboxyphosphamide | mitochondrion | - | KLMA_20673 | -
carboxyphosphamide:NAD+ oxidoreductase | H+ + NADH + carboxyphosphamide → H2O + NAD + aldophosphamide | mitochondrion | - | KLMA_20673 | -
carboxyphosphamide:NAD+ oxidoreductase | H2O + NAD + aldophosphamide → H+ + NADH + carboxyphosphamide | mitochondrion | - | KLMA_20673 | -
carboxyphosphamide:NAD+ oxidoreductase | H+ + NADH + carboxyphosphamide → H2O + NAD + aldophosphamide | mitochondrion | - | KLMA_50012 | -
carboxyphosphamide:NAD+ oxidoreductase | H2O + NAD + aldophosphamide → H+ + NADH + carboxyphosphamide | mitochondrion | - | KLMA_50012 | -
carboxyphosphamide:NAD+ oxidoreductase | H+ + NADH + carboxyphosphamide → H2O + NAD + aldophosphamide | mitochondrion | - | KLMA_40404 | -
carboxyphosphamide:NAD+ oxidoreductase | H2O + NAD + aldophosphamide → H+ + NADH + carboxyphosphamide | mitochondrion | - | KLMA_40404 | -
carboxyphosphamide:NAD+ oxidoreductase | H+ + NADH + carboxyphosphamide → H2O + NAD + aldophosphamide | mitochondrion | - | KLMA_10742 | -
carboxyphosphamide:NAD+ oxidoreductase | H2O + NAD + aldophosphamide → H+ + NADH + carboxyphosphamide | mitochondrion | - | KLMA_10742 | -
carboxyphosphamide:NAD+ oxidoreductase | H+ + NADH + carboxyphosphamide → H2O + NAD + aldophosphamide | mitochondrion | - | KLMA_20672 | -
carboxyphosphamide:NAD+ oxidoreductase | H2O + NAD + aldophosphamide → H+ + NADH + carboxyphosphamide | mitochondrion | - | KLMA_20672 | -
carboxyphosphamide:NADP+ oxidoreductase | H+ + NADPH + carboxyphosphamide → H2O + NADP(+) + aldophosphamide | mitochondrion | - | KLMA_20673 | -
carboxyphosphamide:NADP+ oxidoreductase | H2O + NADP(+) + aldophosphamide → H+ + NADPH + carboxyphosphamide | mitochondrion | - | KLMA_50012 | -
carboxyphosphamide:NADP+ oxidoreductase | H+ + NADPH + carboxyphosphamide → H2O + NADP(+) + aldophosphamide | mitochondrion | - | KLMA_50012 | -
carboxyphosphamide:NADP+ oxidoreductase | H2O + NADP(+) + aldophosphamide → H+ + NADPH + carboxyphosphamide | mitochondrion | - | KLMA_40404 | -
carboxyphosphamide:NADP+ oxidoreductase | H+ + NADPH + carboxyphosphamide → H2O + NADP(+) + aldophosphamide | mitochondrion | - | KLMA_40404 | -
carboxyphosphamide:NADP+ oxidoreductase | H2O + NADP(+) + aldophosphamide → H+ + NADPH + carboxyphosphamide | mitochondrion | - | KLMA_10742 | -
carboxyphosphamide:NADP+ oxidoreductase | H+ + NADPH + carboxyphosphamide → H2O + NADP(+) + aldophosphamide | mitochondrion | - | KLMA_10742 | -
carboxyphosphamide:NADP+ oxidoreductase | H2O + NADP(+) + aldophosphamide → H+ + NADPH + carboxyphosphamide | mitochondrion | - | KLMA_20672 | -
carboxyphosphamide:NADP+ oxidoreductase | H+ + NADPH + carboxyphosphamide → H2O + NADP(+) + aldophosphamide | mitochondrion | - | KLMA_20672 | -
S-(hydroxymethyl)glutathione:NADP+ oxidoreductase | NADP(+) + S-(hydroxymethyl)glutathione → NADPH + S-formylglutathione | mitochondrion | - | KLMA_50315 | -
S-(hydroxymethyl)glutathione dehydrogenase | NADH + S-formylglutathione → NAD + S-(hydroxymethyl)glutathione | mitochondrion | - | KLMA_50315 | -
S-(hydroxymethyl)glutathione dehydrogenase | NAD + S-(hydroxymethyl)glutathione → NADH + S-formylglutathione | mitochondrion | - | KLMA_50315 | -
S-(hydroxymethyl)glutathione dehydrogenase | NADH + S-formylglutathione → NAD + S-(hydroxymethyl)glutathione | mitochondrion | - | KLMA_40624 | -
S-(hydroxymethyl)glutathione dehydrogenase | NAD + S-(hydroxymethyl)glutathione → NADH + S-formylglutathione | mitochondrion | - | KLMA_40624 | -
S-(hydroxymethyl)glutathione:NADP+ oxidoreductase | NADP(+) + S-(hydroxymethyl)glutathione → NADPH + S-formylglutathione | mitochondrion | - | KLMA_40624 | -
aldehyde dehydrogenase (2-phenylethanol, NAD) | H+ + NADH + phenylacetaldehyde → NAD + 2-phenylethanol | mitochondrion | - | KLMA_40102 | -
aldehyde dehydrogenase (2-phenylethanol, NAD) | H+ + NADH + phenylacetaldehyde → NAD + 2-phenylethanol | mitochondrion | - | KLMA_40220 | -
aldehyde dehydrogenase (2-phenylethanol, NAD) | H+ + NADH + phenylacetaldehyde → NAD + 2-phenylethanol | mitochondrion | - | KLMA_80306 | -
aldehyde dehydrogenase (2-phenylethanol, NAD) | H+ + NADH + phenylacetaldehyde → NAD + 2-phenylethanol | mitochondrion | - | KLMA_20158 | -
4-Hydroxyphenylethanol:NAD+ oxidoreductase | H+ + NADH + 4-hydroxyphenylacetaldehyde → NAD + 4-hydroxyphenylethanol | mitochondrion | - | KLMA_40148 | -
4-Hydroxyphenylethanol:NAD+ oxidoreductase | NAD + 4-hydroxyphenylethanol → H+ + NADH + 4-hydroxyphenylacetaldehyde | mitochondrion | - | KLMA_40148 | -
3-hydroxyoctadecanoyl-CoA[m]=>H2O[m]+trans-octadec-2-enoyl-CoA[m] | 3-hydroxyoctadecanoyl-CoA → H2O + trans-octadec-2-enoyl-CoA | mitochondrion | - | KLMA_30158 | -
malonyl-CoA[m]+palmitoyl-CoA[m]=>3-oxooctadecanoyl-CoA[m]+carbon dioxide[m]+coenzyme A[m] | H+ + malonyl-CoA + palmitoyl-CoA → carbon dioxide + coenzyme A + 3-oxooctadecanoyl-CoA | mitochondrion | - | KLMA_30357 | -
malonyl-CoA[m]+palmitoyl-CoA[m]=>3-oxooctadecanoyl-CoA[m]+carbon dioxide[m]+coenzyme A[m] | H+ + malonyl-CoA + palmitoyl-CoA → carbon dioxide + coenzyme A + 3-oxooctadecanoyl-CoA | mitochondrion | - | KLMA_50271 | -
octanoyl-[acp]:protein N6-octanoyltransferase | ACP1 + protein N6-(octanoyl)lysine → octanoyl-ACP + apoprotein | mitochondrion | - | KLMA_50581 | -
octanoyl-[acp]:protein N6-octanoyltransferase | octanoyl-ACP + apoprotein → ACP1 + protein N6-(octanoyl)lysine | mitochondrion | - | KLMA_50581 | -
lipoyl-[acp]:protein N6-lipoyltransferase | ACP1 + protein N6-(lipoyl)lysine → apoprotein + lipoyl-[acp] | mitochondrion | - | KLMA_50581 | -
lipoyl-[acp]:protein N6-lipoyltransferase | apoprotein + lipoyl-[acp] → ACP1 + protein N6-(lipoyl)lysine | mitochondrion | - | KLMA_50581 | -
acetyl-CoA[m]+acyl-CoA[m]<=>3-oxoacyl-CoA[m]+coenzyme A[m] | acetyl-CoA + acyl-CoA → coenzyme A + 3-oxoacyl-CoA | mitochondrion | - | KLMA_20220 | -
acetyl-CoA[m]+acyl-CoA[m]<=>3-oxoacyl-CoA[m]+coenzyme A[m] | coenzyme A + 3-oxoacyl-CoA → acetyl-CoA + acyl-CoA | mitochondrion | - | KLMA_20220 | -